SRR9219846.asm1 (Gibbons-Lab/2021_microbiome_course_data): Heavy Metal Tolerance
Organism: an organism or community that the file does not name
6 reactions and 3 genes.
The model file names no subsystems; reactions are grouped by the subsystem or pathway that their identifiers have in BiGG, VMH, KEGG or MetaCyc, so a group may be only a fragment of its pathway.

reaction | equation | compartment | EC | gene rule | PMID
Arsenite transporter via proton antiport  periplasm | Arsenite [cytosol] + H+ [periplasm] -> Arsenite [periplasm] + H+ [cytosol] | several | - | k141_85_178 | -
Cadmium  Cd2  transport out via proton antiport  cytosolexternal | Cadmium [cytosol] + H+ [periplasm] -> Cadmium [extracellular space] + H+ [cytosol] | several | - | k141_186_7 | -
Cadmium  Cd2  transport out via proton antiport  periplasmexternal | Cadmium [periplasm] + H+ [periplasm] -> Cadmium [extracellular space] + H+ [cytosol] | several | - | k141_186_7 | -
Copper  Cu2  transport out via proton antiport  periplasm | Copper [cytosol] + H+ [periplasm] + Potassium [periplasm] -> Copper [periplasm] + H+ [cytosol] + Potassium [cytosol] | several | - | k141_280_130 | -
Zinc  Zn2  transport out via proton antiport  cytosolexternal | H+ [periplasm] + Zinc [cytosol] -> H+ [cytosol] + Zinc [extracellular space] | several | - | k141_186_7 | -
Zinc  Zn2  transport out via proton antiport  periplasmexternal | H+ [periplasm] + Zinc [periplasm] -> H+ [cytosol] + Zinc [extracellular space] | several | - | k141_186_7 | -

Genes: k141_85_178, k141_186_7, k141_280_130